CHCC6086 (Chrats-Melkonian/mi_cheese): Pyrimidine metabolism
Organism: an organism or community that the file does not name
4 reactions and 3 genes.
The model file names no subsystems; reactions are grouped by the subsystem or pathway that their identifiers have in BiGG, VMH, KEGG or MetaCyc, so a group may be only a fragment of its pathway.

- DCMP + H+ + H2O <-> DUMP + Ammonium in the cytosol. DCMP deaminase (EC 3.5.4.12), encoded by CHCC6086_ID_11_89.
- Cytosine + Alpha-D-Ribose 1-phosphate -> Cytidine + Phosphate in the cytosol. Pyrimidine-nucleoside phosphorylase (cytosine) (EC 2.4.2.2), encoded by CHCC6086_ID_19_286.
- Cytidine + ITP -> CMP + H+ + IDP in the cytosol. ITP:cytidine 5'-phosphotransferase (EC 2.7.1.48), encoded by CHCC6086_ID_19_67.
- ITP + Uridine -> H+ + IDP + UMP in the cytosol. Uridine kinase (ITP:Uridine) (EC 2.7.1.48), encoded by CHCC6086_ID_19_67.